Phenylalanine metabolism in Fusobacterium ulcerans
Subsystem of 861.5 (emmamglass/PATHGENN), a genome-scale metabolic model of Fusobacterium ulcerans. It holds 8 reactions and 26 genes.
The model file names no subsystems; reactions are grouped by the subsystem or pathway that their identifiers have in BiGG, VMH, KEGG or MetaCyc, so a group may be only a fragment of its pathway.
Gene identifiers with a prefix, such as ful:C4N20_11620, appear to be sequence matches in KEGG and can belong to other species.

1. Phenylalanine Transaminase, EC 2.6.1.1, 2.6.1.5, 2.6.1.57
   Phenylpyruvate + L-Glutamate <=> L-Phenylalanine + 2-Oxoglutarate  (cytosol)
   Genes: ful:C4N20_11620 or ful:C4N20_15410 or mdv:C5Q96_00430 or eat:EAT1b_3021

2. trans-Cinnamate,NADH:oxygen oxidoreductase (2,3-hydroxylating), EC 1.14.12.19
   O2 + (E)-Cinnamate + NADH + H+ => cis-3-(3-Carboxyethenyl)-3,5-cyclohexadiene-1,2-diol + NAD  (cytosol)
   Genes: tro:trd_A0838

3. 3-phenylpropanoate,NADH:oxygen oxidoreductase (2,3-hydroxylating), EC 1.14.12.19
   Phenylpropanoate + NADH + O2 + H+ => cis-3-(3-carboxyethyl)-3,5-cyclohexadiene-1,2-diol + NAD  (cytosol)
   Genes: tro:trd_A0838

4. N-Benzoylglycine amidohydrolase, EC 3.5.1.32
   Hippurate + H2O <=> Benzoate + Glycine  (cytosol)
   Genes: hfe:HFELIS_01060 or rhf:EUB48_13710 or ngl:RG1141_PA11540 or agc:BSY240_3052 or psh:Psest_1585 or aak:AA2016_6286 or lap:ACP90_08685 or alf:CFBP5473_01415 or nen:NCHU2750_35540 or ngg:RG540_CH38170 or miw:EER00_01450

5. 2-phenylacetamide amidohydrolase, EC 3.5.1.4
   2-Phenylacetamide + H2O + H+ <=> PACT + NH3  (cytosol)
   Genes: lagg:B0E33_10030 or ful:C4N20_07140

6. Phenylacetate-Coa Ligase, EC 6.2.1.30
   ATP + CoA + PACT => Phenylacetyl-CoA + PPi + AMP + 2 H+  (cytosol)
   Genes: dwd:DSCW_47150 or dov:DSCO28_35770 or dba:Dbac_1405 or dalk:DSCA_28400

7. 3-Hydroxyadipyl-Coa Dehydrogenase, EC 1.1.1.157, 1.1.1.35
   (3S)-3-Hydroxyadipyl-CoA + NAD <=> 3-Oxoadipyl-CoA + NADH + H+  (cytosol)
   Genes: ful:C4N20_08365 or ful:C4N20_11785 or ful:C4N20_08875

8. Caffeoyl-CoA O-methyltransferase, EC 2.1.1.104
   Caffeoyl-CoA + S-Adenosyl-L-methionine <=> Feruloyl-CoA + S-Adenosyl-homocysteine + H+  (cytosol)
   Genes: fnu:FN0314